Cardiolipin Biosynthesis CL(18:2(9Z,12Z)/22:5(7Z,10Z,13Z,16Z,19Z)/20:4(5Z,8Z,11Z,14Z)/18:2(9Z,12Z)) (SMP0094982, PW096003)

Organism: Rattus norvegicus
Category: Metabolic

Description
Cardiolipin (CL) is an important component of the inner mitochondrial membrane where it constitutes about 20% of the total lipid composition. It is essential for the optimal function of numerous enzymes that are involved in mitochondrial energy metabolism (Wikipedia). Cardiolipin biosynthesis occurs mainly in the mitochondria, but there also exists an alternative synthesis route for CDP-diacylglycerol that takes place in the endoplasmic reticulum. This second route may supplement this pathway. All membrane-localized enzymes are coloured dark green in the image. First, dihydroxyacetone phosphate (or glycerone phosphate) from glycolysis is used by the cytosolic enzyme glycerol-3-phosphate dehydrogenase [NAD(+)] to synthesize sn-glycerol 3-phosphate. Second, the mitochondrial outer membrane enzyme glycerol-3-phosphate acyltransferase esterifies an acyl-group to the sn-1 position of sn-glycerol 3-phosphate to form 1-acyl-sn-glycerol 3-phosphate (lysophosphatidic acid or LPA). Third, the enzyme 1-acyl-sn-glycerol-3-phosphate acyltransferase converts LPA into phosphatidic acid (PA or 1,2-diacyl-sn-glycerol 3-phosphate) by esterifying an acyl-group to the sn-2 position of the glycerol backbone. PA is then transferred to the inner mitochondrial membrane to continue cardiolipin synthesis. Fourth, magnesium-dependent phosphatidate cytidylyltransferase catalyzes the conversion of PA into CDP-diacylglycerol. Fifth, CDP-diacylglycerol--glycerol-3-phosphate 3-phosphatidyltransferase synthesizes phosphatidylglycerophosphate (PGP). Sixth, phosphatidylglycerophosphatase and protein-tyrosine phosphatase dephosphorylates PGP to form phosphatidylglycerol (PG). Last, cardiolipin synthase catalyzes the synthesis of cardiolipin by transferring a phosphatidyl group from a second CDP-diacylglycerol to PG. It requires a divalent metal cation cofactor.

Proteins
Phosphatidate cytidylyltransferase (Cds2, G3V8W2); Phosphatidylglycerophosphatase and protein-tyrosine phosphatase 1 (Ptpmt1, G3V7B6); CDP-diacylglycerol--glycerol-3-phosphate 3-phosphatidyltransferase (Pgs1, D4A5W8); Cardiolipin synthase (CMP-forming) (Crls1, Q5U2V5); Glycerol-3-phosphate dehydrogenase [NAD(+)] (Gpd1l, D3ZAP9); Glycerol-3-phosphate acyltransferase 2, mitochondrial (Gpat2, D3ZI76); 1-acylglycerol-3-phosphate O-acyltransferase 1

Metabolites
CDP-DG(18:2(9Z,12Z)/22:5(7Z,10Z,13Z,16Z,19Z)); CDP-DG(20:4(5Z,8Z,11Z,14Z)/18:2(9Z,12Z)); CL(18:2(9Z,12Z)/22:5(7Z,10Z,13Z,16Z,19Z)/20:4(5Z,8Z,11Z,14Z)/18:2(9Z,12Z)); Clupanodonoyl-CoA; Coenzyme A; Cytidine monophosphate; Cytidine triphosphate; Dihydroxyacetone phosphate; Glycerol 3-phosphate; Hydrogen Ion; LPA(18:2(9Z,12Z)/0:0); Linoleoyl-CoA; NAD; NADH; PA(18:2(9Z,12Z)/22:5(7Z,10Z,13Z,16Z,19Z)); PG(18:2(9Z,12Z)/22:5(7Z,10Z,13Z,16Z,19Z)); PGP(18:2(9Z,12Z)/22:5(7Z,10Z,13Z,16Z,19Z)); Phosphate; Pyrophosphate; Water

Steps
1. NADH + Dihydroxyacetone phosphate + Hydrogen Ion => NAD + Glycerol 3-phosphate; catalyst: Glycerol-3-phosphate dehydrogenase [NAD(+)], cytoplasmic (Gpd1l)
2. Linoleoyl-CoA + Glycerol 3-phosphate => Coenzyme A + LPA(18:2(9Z,12Z)/0:0); catalyst: Glycerol-3-phosphate acyltransferase 2, mitochondrial (Gpat2)
3. Clupanodonoyl-CoA + LPA(18:2(9Z,12Z)/0:0) => Coenzyme A + PA(18:2(9Z,12Z)/22:5(7Z,10Z,13Z,16Z,19Z)); catalyst: 1-acylglycerol-3-phosphate O-acyltransferase 1
4. Transport: PA(18:2(9Z,12Z)/22:5(7Z,10Z,13Z,16Z,19Z)) [Mitochondrial Outer Membrane] => PA(18:2(9Z,12Z)/22:5(7Z,10Z,13Z,16Z,19Z)) [Mitochondrial Inner Membrane]
5. PA(18:2(9Z,12Z)/22:5(7Z,10Z,13Z,16Z,19Z)) + Cytidine triphosphate => CDP-DG(18:2(9Z,12Z)/22:5(7Z,10Z,13Z,16Z,19Z)) + Pyrophosphate; catalyst: Phosphatidate cytidylyltransferase (Cds2); EC 2.7.7.41
6. CDP-DG(18:2(9Z,12Z)/22:5(7Z,10Z,13Z,16Z,19Z)) + Glycerol 3-phosphate => Cytidine monophosphate + PGP(18:2(9Z,12Z)/22:5(7Z,10Z,13Z,16Z,19Z)); catalyst: CDP-diacylglycerol--glycerol-3-phosphate 3-phosphatidyltransferase (Pgs1); EC 2.7.8.5
7. Water + PGP(18:2(9Z,12Z)/22:5(7Z,10Z,13Z,16Z,19Z)) => PG(18:2(9Z,12Z)/22:5(7Z,10Z,13Z,16Z,19Z)) + Phosphate; catalyst: Phosphatidylglycerophosphatase and protein-tyrosine phosphatase 1 (Ptpmt1)
8. CDP-DG(20:4(5Z,8Z,11Z,14Z)/18:2(9Z,12Z)) + PG(18:2(9Z,12Z)/22:5(7Z,10Z,13Z,16Z,19Z)) => CL(18:2(9Z,12Z)/22:5(7Z,10Z,13Z,16Z,19Z)/20:4(5Z,8Z,11Z,14Z)/18:2(9Z,12Z)) + Cytidine monophosphate; catalyst: Cardiolipin synthase (CMP-forming) (Crls1)

Linked pathways
Glycolysis via Dihydroxyacetone phosphate